Genome-scale model of Yarrowia lipolytica W29 (yhong075-sketch/iyali26_gem): Synthesis and degradation of ketone bodies
Organism: Yarrowia lipolytica
5 reactions and 3 genes.

- H2O + acetyl-CoA + acetoacetyl-CoA => CoA + 3-hydroxy-3-methylglutaryl-CoA in the cytoplasm. hydroxymethylglutaryl CoA synthase (EC 2.3.3.10), encoded by YALI1_F38116g [YALI1F38116g].
- NAD + (R)-3-Hydroxybutanoate <=> NADH + acetoacetate in the cytoplasm. (R)-3-Hydroxybutanoate:NAD+ oxidoreductase (EC 1.1.1.30), no gene assigned.
- H2O + acetyl-CoA + acetoacetyl-CoA => CoA + 3-hydroxy-3-methylglutaryl-CoA in the mitochondria. hydroxymethylglutaryl CoA synthase (EC 2.3.3.10), encoded by YALI1_F38116g [YALI1F38116g].
- 3-hydroxy-3-methylglutaryl-CoA => acetyl-CoA + acetoacetate + H+_p+1 in the mitochondria. hydroxymethylglutaryl-CoA lyase (EC 4.1.3.4), encoded by YALI1_B29483g [YALI1B29483g].
- succinyl-CoA + acetoacetate + H+_p+1 <=> acetoacetyl-CoA + succinate in the mitochondria. succinyl-CoA:acetoacetate CoA-transferase (EC 2.8.3.5), encoded by YALI1_F34029g [YALI1F34029g].

Genes: YALI1_F38116g, YALI1_F34029g, YALI1_B29483g